Cardiolipin Biosynthesis CL(8:0/14:0/i-15:0/i-15:0) (SMP0309140)

Organism: Mus musculus
Category: Metabolite Pathway / Metabolic

Summary:
Cardiolipin (CL) is an important component of the inner mitochondrial membrane where it constitutes about 20% of the total lipid composition. It is essential for the optimal function of numerous enzymes that are involved in mitochondrial energy metabolism (Wikipedia). Cardiolipin biosynthesis occurs mainly in the mitochondria, but there also exists an alternative synthesis route for CDP-diacylglycerol that takes place in the endoplasmic reticulum. This second route may supplement this pathway. All membrane-localized enzymes are coloured dark green in the image. First, dihydroxyacetone phosphate (or glycerone phosphate) from glycolysis is used by the cytosolic enzyme glycerol-3-phosphate dehydrogenase [NAD(+)] to synthesize sn-glycerol 3-phosphate. Second, the mitochondrial outer membrane enzyme glycerol-3-phosphate acyltransferase esterifies an acyl-group to the sn-1 position of sn-glycerol 3-phosphate to form 1-acyl-sn-glycerol 3-phosphate (lysophosphatidic acid or LPA). Third, the enzyme 1-acyl-sn-glycerol-3-phosphate acyltransferase converts LPA into phosphatidic acid (PA or 1,2-diacyl-sn-glycerol 3-phosphate) by esterifying an acyl-group to the sn-2 position of the glycerol backbone. PA is then transferred to the inner mitochondrial membrane to continue cardiolipin synthesis. Fourth, magnesium-dependent phosphatidate cytidylyltransferase catalyzes the conversion of PA into CDP-diacylglycerol. Fifth, CDP-diacylglycerol--glycerol-3-phosphate 3-phosphatidyltransferase synthesizes phosphatidylglycerophosphate (PGP). Sixth, phosphatidylglycerophosphatase and protein-tyrosine phosphatase dephosphorylates PGP to form phosphatidylglycerol (PG). Last, cardiolipin synthase catalyzes the synthesis of cardiolipin by transferring a phosphatidyl group from a second CDP-diacylglycerol to PG. It requires a divalent metal cation cofactor.

References:
PMID 3027100, PMID 3755721, PMID 3015943, PMID 1721057, PMID 16682971, PMID 16141072